# ABC transporters - Vibrio parahaemolyticus O1:K33 CDC_K4557
KEGG pathway vpk02010
Organism: Vibrio parahaemolyticus O1:K33 CDC_K4557 (Prokaryotes > Bacteria > other Gammaproteobacteria > Vibrio)
Genes are placed on KEGG's reference pathway by orthology. The organism may not use every step.
Only part of this genome's gene assignments is listed here.
Class: Environmental Information Processing > Membrane transport

Interactions and regulation (reference wiring, genes placed by orthology):
* Key: -> activation, -| inhibition, => induced expression, =| repressed expression, --- binding, -+- dissociation, ..> indirect effect, -/- lost interaction, ... state change.
* Orthophosphate is linked to the complex of pstB + M636_18940 [pstC] + M636_02240 [pstS]/M636_06155 [pstS]/M636_18955 [pstS] (relation type not given)
* Tungstate is linked to the complex of M636_14365 [tupC] + M636_14355 [tupA] (relation type not given)
* Nitrate/Nitrite/Cyanate is linked to the complex of M636_04670 [nrtC] + M636_04675 [nrtB] + M636_04680 [nrtA] (relation type not given)
* L-Arginine is linked to the complex of artP + M636_02405 [artQ] + artM + M636_02400 [artI] (relation type not given)
* Spermidine/Putrescine is linked to the complex of M636_14195 [potA] + potB + M636_14205 [potC] + potD/M636_01125 [potD] (relation type not given)
* Thiamine is linked to the complex of thiQ + thiP (relation type not given)
* Fe3+ is linked to the complex of M636_00525 [afuC]/M636_09490 [afuC] + M636_09480 [afuA] (relation type not given)
* Molybdate is linked to modC (relation type not given)
* L-Amino acid is linked to the complex of artP + M636_13955 [aapM] + M636_13960 [aapQ] (relation type not given)
* L-Arginine/L-Ornithine is linked to the complex of metN + M636_16690 [aotJ] (relation type not given)
* S-Methyl-L-cysteine is linked to M636_21805 [yxeO] (relation type not given)
* Lipopolysaccharide is linked to M636_08460 [lptB] (relation type not given)
* Heme is linked to M636_10805 [ccmA] (relation type not given)
* Maltose/Maltodextrin is linked to the complex of M636_05865 [malK] + malG + malF + malE (relation type not given)
* Betaine/Choline/L-Proline is linked to M636_04935 [proV]/M636_13440 [proV] (relation type not given)
* Galactose oligosaccharide/Cyclomaltodextrin/Maltodextrin is linked to M636_05865 [malK] (relation type not given)
* Mannitol/D-Sorbitol is linked to M636_05865 [malK] (relation type not given)
* D-Methionine is linked to the complex of M636_18305 [metN] + M636_18310 [metI] (relation type not given)
* Oligopeptide is linked to the complex of M636_15100 [oppC] + oppB (relation type not given)
* alpha,alpha-Trehalose/Maltose is linked to M636_05865 [malK] (relation type not given)
* Fe(III)dicitrate is linked to the complex of fecB + M636_07070 [fecE] (relation type not given)
* Vitamin B12 is linked to M636_15250 [btuD] (relation type not given)
* Fe(III)hydroxamate is linked to M636_06035 [fhuC] (relation type not given)
* D-Glucose/D-Mannose is linked to M636_07125 [gtsA] (relation type not given)
* Zinc cation is linked to the complex of znuC/M636_00145 [znuC] + M636_00150 [znuB] + M636_00140 [znuA]/M636_17520 [znuA] (relation type not given)
* L-Arabinose is linked to the complex of araG + araH (relation type not given)
* AI-2/D-Ribose/D-Xylose is linked to the complex of M636_04820 [rbsA] + rbsC (relation type not given)
* Biotin is linked to M636_06260 [ecfT] (relation type not given)

Genes:
* M636_04935: ABC transporter ATP-binding protein [K02000; EC 7.6.2.9]
* M636_13440: glycine/betaine ABC transporter ATP-binding protein [K02000; EC 7.6.2.9]
* M636_00525: phosphonate ABC transporter ATP-binding protein [K02010; EC 7.2.2.7]
* M636_09490: phosphonate ABC transporter ATP-binding protein [K02010; EC 7.2.2.7]
* M636_09480: iron ABC transporter substrate-binding protein [K02012]
* modC (M636_04060): molybdate ABC transporter ATP-binding protein [K02017; EC 7.3.2.5]
* pstB (M636_06140): phosphate ABC transporter ATP-binding protein [K02036; EC 7.3.2.1]
* pstB (M636_18930): phosphate ABC transporter ATP-binding protein [K02036; EC 7.3.2.1]
* M636_18940: phosphate ABC transporter permease [K02037]
* M636_02240: phosphate ABC transporter substrate-binding protein [K02040]
* M636_06155: phosphate ABC transporter substrate-binding protein [K02040]
* M636_18955: phosphate-binding protein [K02040]
* thiQ (M636_20165): thiamine ABC transporter ATP-binding protein [K02062; EC 7.6.2.15]
* thiP (M636_20170): thiamine transport system permease protein [K02063]
* M636_18305: cell division protein FtsE [K02071]
* M636_18310: methionine ABC transporter permease [K02072]
* M636_10805: cytochrome C biogenesis protein CcmA [K02193; EC 7.6.2.5]
* M636_00455: macrolide ABC transporter ATP-binding protein [K05685; EC 7.6.2.-]
* M636_14355: tungsten ABC transporter substrate-binding protein [K05772]
* M636_15250: iron ABC transporter [K06074; EC 7.6.2.8]
* M636_04825: D-ribose pyranase [K06726; EC 5.4.99.62]
* M636_14365: ABC transporter ATP-binding protein [K06857; EC 7.3.2.6]
* M636_08460: lipopolysaccharide ABC transporter ATP-binding protein [K06861; EC 7.5.2.5]
* M636_22500: cell division protein FtsX [K09811]
* M636_00140: ABC transporter substrate-binding protein [K09815]
* M636_17520: zinc ABC transporter substrate-binding protein [K09815]
* M636_00150: zinc ABC transporter permease [K09816]
* M636_00145: ABC transporter ATP-binding protein [K09817; EC 7.2.2.20]
* znuC (M636_17525): zinc transporter [K09817; EC 7.2.2.20]
* M636_13960: amino acid ABC transporter permease [K09970]
* M636_13955: amino acid ABC transporter permease [K09971]
* artP (M636_13950): arginine ABC transporter ATP-binding protein [K09972; EC 7.4.2.1]
* M636_02400: arginine ABC transporter substrate-binding protein [K09997]
* artM (M636_02410): arginine transport system permease protein [K09998]
* M636_02405: arginine transporter permease subunit ArtQ [K09999]
* artP (M636_02395): arginine ABC transporter ATP-binding protein [K10000; EC 7.4.2.1]
* M636_16690: ABC transporter substrate-binding protein [K10022]
* metN (M636_16695): methionine ABC transporter ATP-binding protein [K10025; EC 7.4.2.1]
* malE (M636_05855): maltose/maltodextrin transport system substrate-binding protein [K10108]
* malF (M636_05850): maltose/maltodextrin transport system permease protein [K10109]
* malG (M636_05845): maltose/maltodextrin transport system permease protein [K10110]
* M636_05865: sugar ABC transporter ATP-binding protein [K10111; EC 7.5.2.-]
* rbsC (M636_04815): ribose transport system permease protein [K10440]
* M636_04820: D-ribose transporter ATP binding protein [K10441; EC 7.5.2.7]
* araH (M636_07155): L-arabinose transport system permease protein [K10538]
* araG (M636_07160): arabinose ABC transporter ATP-binding protein [K10539; EC 7.5.2.12]
* M636_06035: ABC transporter [K10829; EC 7.2.2.16]
* M636_01125: spermidine/putrescine transport system substrate-binding protein [K11069]
* potD (M636_14210): spermidine/putrescine transport system substrate-binding protein [K11069]
* potD (M636_14215): spermidine/putrescine transport system substrate-binding protein [K11069]
* M636_14205: spermidine/putrescine ABC transporter permease [K11070]
* potB (M636_14200): spermidine/putrescine transport system permease protein [K11071]
* M636_14195: spermidine/putrescine ABC transporter ATP-binding protein [K11072; EC 7.6.2.11]
* M636_16765: ATP-binding protein [K11085; EC 7.5.2.6]
* M636_20935: peptide ABC transporter permease [K13895]
* M636_04680: nitrate ABC transporter substrate-binding protein [K15576]
* M636_04675: nitrate ABC transporter permease [K15577]
* M636_04670: spermidine/putrescine ABC transporter ATP-binding protein [K15578; EC 7.3.2.4]
* oppB (M636_11385): oligopeptide transport system permease protein [K15581]
* oppB (M636_15095): oligopeptide transport system permease protein [K15581]
* M636_15100: peptide ABC transporter permease [K15582]
* M636_15560: glutathione ABC transporter ATP-binding protein [K16012]
* M636_15555: cysteine ABC transporter ATP-binding protein [K16013]
* M636_06260: membrane protein [K16785]
* M636_21805: phosphonate ABC transporter ATP-binding protein [K16963]
* M636_07125: sugar ABC transporter substrate-binding protein [K17315]
* M636_14685: multidrug ABC transporter ATP-binding protein [K18889]
* M636_14690: multidrug ABC transporter ATP-binding protein [K18890]
* M636_07330: multidrug ABC transporter ATP-binding protein [K18893]
* M636_15940: peptide ABC transporter permease [K19227]
* fecB (M636_07085): ferric citrate transport system substrate-binding protein [K23181]
* M636_07070: iron ABC transporter ATP-binding protein [K23184; EC 7.2.2.18]
